Biosynthesis of cofactors - Carassius auratus (goldfish)
KEGG pathway caua01240
Organism: Carassius auratus (goldfish) (Eukaryotes > Animals > Fishes > Cypriniformes)
Derived from the reference map by orthology, which does not show that the pathway is active here.
Class: Pathway map

## Heme biosynthesis, animals and fungi, glycine => heme (module M00868, complete in this genome)
(1) Glycine => 5-Aminolevulinate. Succinyl-CoA + Glycine <=> 5-Aminolevulinate + CoA + CO2 (R00830, EC 2.3.1.37). Catalysed by 5-aminolevulinate synthase: 113054922, alas1 (113068167), 113069946, 113100310, 113107212.
(2) 5-Aminolevulinate => Porphobilinogen. 2 5-Aminolevulinate <=> Porphobilinogen + 2 H2O (R00036, EC 4.2.1.24). Catalysed by porphobilinogen synthase: 113049858, alad (113083536).
(3) Porphobilinogen => Hydroxymethylbilane. 4 Porphobilinogen + H2O <=> Hydroxymethylbilane + 4 Ammonia (R00084, EC 2.5.1.61). Catalysed by hydroxymethylbilane synthase: hmbsa (113049457), 113058444, hmbsb (113115069).
(4) Hydroxymethylbilane => Uroporphyrinogen III. Hydroxymethylbilane <=> Uroporphyrinogen III + H2O (R03165, EC 4.2.1.75). Catalysed by uroporphyrinogen-III synthase: uros (113111445).
(5) Uroporphyrinogen III => Coproporphyrinogen III. Uroporphyrinogen III <=> Coproporphyrinogen III + 4 CO2 (R03197, EC 4.1.1.37). Catalysed by uroporphyrinogen decarboxylase: 113045562, 113117503.
(6) Coproporphyrinogen III => Protoporphyrinogen IX. Coproporphyrinogen III + Oxygen <=> Protoporphyrinogen IX + 2 CO2 + 2 H2O (R03220, EC 1.3.3.3). Catalysed by coproporphyrinogen III oxidase: 113069884, 113107972.
(7) Protoporphyrinogen IX => Protoporphyrin. Protoporphyrinogen IX + 3 Oxygen <=> Protoporphyrin + 3 Hydrogen peroxide (R03222, EC 1.3.3.4). Catalysed by protoporphyrinogen/coproporphyrinogen III oxidase: 113059539.
(8) Protoporphyrin => Heme. Protoporphyrin + Fe2+ <=> Heme + 2 H+ (R00310, EC 4.98.1.1). Catalysed by protoporphyrin/coproporphyrin ferrochelatase: fech (113039077).

## Ubiquinone biosynthesis, eukaryotes, 4-hydroxybenzoate + polyprenyl-PP => ubiquinone (module M00128, complete in this genome)
(1) 4-Hydroxybenzoate + all-trans-Polyprenyl diphosphate => 4-Hydroxy-3-polyprenylbenzoate. all-trans-Polyprenyl diphosphate + 4-Hydroxybenzoate <=> 4-Hydroxy-3-polyprenylbenzoate + Diphosphate (R05000, EC 2.5.1.39). Catalysed by 4-hydroxybenzoate polyprenyltransferase: 113049658, 113080767.
(2) 4-Hydroxy-3-polyprenylbenzoate => 3,4-Dihydroxy-5-polyprenylbenzoate. 4-Hydroxy-3-polyprenylbenzoate + 2 Reduced [2Fe-2S] ferredoxin + Oxygen + 2 H+ <=> 3,4-Dihydroxy-5-polyprenylbenzoate + 2 Oxidized [2Fe-2S] ferredoxin + H2O (R08770, EC 1.14.15.45). Catalysed by 4-hydroxy-3-polyprenylbenzoate 5-hydroxylase / 2-methoxy-6-polyprenylphenol 4-hydroxylase: 113060526, coq6 (113117076).
(3) 3,4-Dihydroxy-5-polyprenylbenzoate => 3-Methoxy-4-hydroxy-5-polyprenylbenzoate. 3,4-Dihydroxy-5-polyprenylbenzoate + S-Adenosyl-L-methionine <=> 3-Methoxy-4-hydroxy-5-polyprenylbenzoate + S-Adenosyl-L-homocysteine (R08771, EC 2.1.1.114). Catalysed by polyprenyldihydroxybenzoate methyltransferase / 3-demethylubiquinol 3-O-methyltransferase: coq3 (113100084), 113116766.
(4) 3-Methoxy-4-hydroxy-5-polyprenylbenzoate => 2-Polyprenyl-6-methoxyphenol. 3-Methoxy-4-hydroxy-5-polyprenylbenzoate <=> 2-Polyprenyl-6-methoxyphenol + CO2 (R08772, EC 4.1.1.130). Catalysed by 4-hydroxy-3-methoxy-5-polyprenylbenzoate decarboxylase: coq4 (113049862).
(5) 2-Polyprenyl-6-methoxyphenol => 2-Methoxy-6-all-trans-polyprenyl-1,4-benzoquinol. 2-Polyprenyl-6-methoxyphenol + 2 Reduced [2Fe-2S] ferredoxin + Oxygen + 2 H+ <=> 2-Methoxy-6-all-trans-polyprenyl-1,4-benzoquinol + 2 Oxidized [2Fe-2S] ferredoxin + H2O (R13426, EC 1.14.15.46). Catalysed by 4-hydroxy-3-polyprenylbenzoate 5-hydroxylase / 2-methoxy-6-polyprenylphenol 4-hydroxylase: 113060526, coq6.
(6) 2-Methoxy-6-all-trans-polyprenyl-1,4-benzoquinol => 5-Methoxy-2-methyl-3-(all-trans-polyprenyl)benzene-1,4-diol. S-Adenosyl-L-methionine + 2-Methoxy-6-all-trans-polyprenyl-1,4-benzoquinol <=> S-Adenosyl-L-homocysteine + 5-Methoxy-2-methyl-3-(all-trans-polyprenyl)benzene-1,4-diol (R09737, EC 2.1.1.201). Catalysed by 2-methoxy-6-polyprenyl-1,4-benzoquinol methylase: coq5 (113071463).
(7) 5-Methoxy-2-methyl-3-(all-trans-polyprenyl)benzene-1,4-diol => 2-Polyprenyl-3-methyl-6-methoxy-1,4-benzoquinone. Reaction R13456. No gene is listed for this step.
(8) 2-Polyprenyl-3-methyl-6-methoxy-1,4-benzoquinone => 2-Polyprenyl-3-methyl-5-hydroxy-6-methoxy-1,4-benzoquinone. 2-Polyprenyl-3-methyl-6-methoxy-1,4-benzoquinone + NADH + Oxygen <=> 2-Polyprenyl-3-methyl-5-hydroxy-6-methoxy-1,4-benzoquinone + NAD+ + H2O (R13408, EC 1.14.13.253). Catalysed by 3-demethoxyubiquinone 3-hydroxylase (NADH): 113047060, coq7 (113088284).
(9) 2-Polyprenyl-3-methyl-5-hydroxy-6-methoxy-1,4-benzoquinone => Ubiquinone. 2-Polyprenyl-3-methyl-5-hydroxy-6-methoxy-1,4-benzoquinone + S-Adenosyl-L-methionine <=> Ubiquinone + S-Adenosyl-L-homocysteine (R08781, EC 2.1.1.64). Catalysed by polyprenyldihydroxybenzoate methyltransferase / 3-demethylubiquinol 3-O-methyltransferase: coq3, 113116766.

## Adenine ribonucleotide biosynthesis, IMP => ADP,ATP (module M00049, complete in this genome)
(1) IMP => N6-(1,2-Dicarboxyethyl)-AMP. GTP + IMP + L-Aspartate <=> GDP + Orthophosphate + N6-(1,2-Dicarboxyethyl)-AMP (R01135, EC 6.3.4.4). Catalysed by adenylosuccinate synthase: 113038530, 113057108, 113064345, 113064346, 113112808, 113117614, 113117800, 113117802.
(2) N6-(1,2-Dicarboxyethyl)-AMP => AMP. N6-(1,2-Dicarboxyethyl)-AMP <=> Fumarate + AMP (R01083, EC 4.3.2.2). Catalysed by adenylosuccinate lyase: 113046738, 113047978.
(3) AMP => ADP. ATP + AMP <=> 2 ADP (R00127, EC 2.7.4.3). Catalysed by adenylate kinase: 113039154, ak5 (113046006), ak5l (113050055), 113050565, ak7a (113062711), 113068064, 113068961, ak8 (113074330), 113079918, 113086799, 113091602, ak4 (113100079), ak7b (113117427), 113119414, 113119415; adenylate kinase: 113049409, 113091307; adenylate/nucleoside-diphosphate kinase: ak9 (113120804). Alternatively: Nucleoside triphosphate + AMP <=> NDP + ADP (R00333, EC 2.7.4.10). Catalysed by nucleoside-triphosphate--adenylate kinase: ak3 (113054063), 113109643, 113109668.
(4) ADP => ATP. ATP + NDP <=> ADP + Nucleoside triphosphate (R00331, EC 2.7.4.6). Catalysed by nucleoside-diphosphate kinase: 113043634, 113046901, 113050577, nme7 (113050594), 113056076, nme4 (113067611), 113067635, 113068434, 113073839, 113091783, 113112093, 113121045, 113121110; adenylate/nucleoside-diphosphate kinase: ak9.

## Pyrimidine ribonucleotide biosynthesis, UMP => UDP/UTP,CDP/CTP (module M00052, complete in this genome)
(1) UMP <=> UDP. ATP + UMP <=> ADP + UDP (R00158, EC 2.7.4.14). Catalysed by UMP-CMP kinase: 113038039, cmpk1 (113046067); UMP-CMP kinase 2, mitochondrial: 113060575, 113083470, cmpk2 (113117283).
(2) UDP <=> UTP. ATP + UDP <=> ADP + UTP (R00156, EC 2.7.4.6). Catalysed by nucleoside-diphosphate kinase: 113043634, 113046901, 113050577, nme7, 113056076, nme4, 113067635, 113068434, 113073839, 113091783, 113112093, 113121045, 113121110; adenylate/nucleoside-diphosphate kinase: ak9.
(3) UTP => CTP. ATP + UTP + Ammonia <=> ADP + Orthophosphate + CTP (R00571, EC 6.3.4.2). Catalysed by CTP synthase: 113059316, 113059527, 113068333, 113116002, 113119073. Alternatively: ATP + UTP + L-Glutamine + H2O <=> ADP + Orthophosphate + CTP + L-Glutamate (R00573, EC 6.3.4.2). Catalysed by CTP synthase: 113059316, 113059527, 113068333, 113116002, 113119073.
(4) CTP <=> CDP. ATP + CDP <=> ADP + CTP (R00570, EC 2.7.4.6). Catalysed by nucleoside-diphosphate kinase: 113043634, 113046901, 113050577, nme7, 113056076, nme4, 113067635, 113068434, 113073839, 113091783, 113112093, 113121045, 113121110; adenylate/nucleoside-diphosphate kinase: ak9.

## C1-unit interconversion, eukaryotes (module M00141, complete in this genome)
(1) Tetrahydrofolate => 5,10-Methylenetetrahydrofolate. 5,10-Methylenetetrahydrofolate + Glycine + H2O <=> Tetrahydrofolate + L-Serine (R00945, EC 2.1.2.1). Catalysed by glycine hydroxymethyltransferase: 113049290, shmt2 (113050127), shmt1 (113078091), 113102322.
(2) 5,10-Methylenetetrahydrofolate <=> 5,10-Methenyltetrahydrofolate. 5,10-Methylenetetrahydrofolate + NADP+ <=> 5,10-Methenyltetrahydrofolate + NADPH (R01220, EC 1.5.1.5). Catalysed by methylenetetrahydrofolate dehydrogenase (NADP+) / methenyltetrahydrofolate cyclohydrolase / formyltetrahydrofolate synthetase: 113062896, mthfd1a (113062983), mthfd1b (113117000). Alternatively: 5,10-Methylenetetrahydrofolate + NAD+ <=> 5,10-Methenyltetrahydrofolate + NADH (R01218, EC 1.5.1.15). Catalysed by methylenetetrahydrofolate dehydrogenase(NAD+) / 5,10-methenyltetrahydrofolate cyclohydrolase: 113085087, mthfd2 (113094248), mthfd2l (113096344).
(3) 5,10-Methenyltetrahydrofolate <=> 10-Formyltetrahydrofolate. 5,10-Methenyltetrahydrofolate + H2O <=> 10-Formyltetrahydrofolate + H+ (R01655, EC 3.5.4.9). Catalysed by methylenetetrahydrofolate dehydrogenase (NADP+) / methenyltetrahydrofolate cyclohydrolase / formyltetrahydrofolate synthetase: 113062896, mthfd1a, mthfd1b; methylenetetrahydrofolate dehydrogenase(NAD+) / 5,10-methenyltetrahydrofolate cyclohydrolase: 113085087, mthfd2, mthfd2l.
(4) 10-Formyltetrahydrofolate => Tetrahydrofolate. Tetrahydrofolate + Formate + ATP <=> ADP + Orthophosphate + 10-Formyltetrahydrofolate (R00943, EC 6.3.4.3). Catalysed by methylenetetrahydrofolate dehydrogenase (NADP+) / methenyltetrahydrofolate cyclohydrolase / formyltetrahydrofolate synthetase: 113062896, mthfd1a, mthfd1b; formate--tetrahydrofolate ligase: 113120946; monofunctional C1-tetrahydrofolate synthase, mitochondrial: mthfd1l (113063150), 113077461.

## Coenzyme A biosynthesis, pantothenate => CoA (module M00120, complete in this genome)
(1) Pantothenate => D-4'-Phosphopantothenate. ATP + Pantothenate <=> ADP + D-4'-Phosphopantothenate (R03018, EC 2.7.1.33). Catalysed by type II pantothenate kinase: 113056205, 113082375, pank1b (113111801), pank2 (113112908), 113113681, pank1a (113117519).
(2) D-4'-Phosphopantothenate => (R)-4'-Phosphopantothenoyl-L-cysteine. ATP + D-4'-Phosphopantothenate + L-Cysteine <=> AMP + Diphosphate + (R)-4'-Phosphopantothenoyl-L-cysteine (R04230, EC 6.3.2.51). Catalysed by phosphopantothenate---cysteine ligase (ATP): 113095929, ppcs (113111127).
(3) (R)-4'-Phosphopantothenoyl-L-cysteine => Pantetheine 4'-phosphate. (R)-4'-Phosphopantothenoyl-L-cysteine <=> Pantetheine 4'-phosphate + CO2 (R03269, EC 4.1.1.36). Catalysed by phosphopantothenoylcysteine decarboxylase: 113061460, 113118353.
(4) Pantetheine 4'-phosphate => Dephospho-CoA. ATP + Pantetheine 4'-phosphate <=> Diphosphate + Dephospho-CoA (R03035, EC 2.7.7.3). Catalysed by phosphopantetheine adenylyltransferase / dephospho-CoA kinase: 113042587, 113084853, coasy (113092755).
(5) Dephospho-CoA => CoA. ATP + Dephospho-CoA <=> ADP + CoA (R00130, EC 2.7.1.24). Catalysed by dephospho-CoA kinase: 113042114, 113093403; phosphopantetheine adenylyltransferase / dephospho-CoA kinase: 113042587, 113084853, coasy.

## Molybdenum cofactor biosynthesis, GTP => molybdenum cofactor (module M00880, complete in this genome)
(1) GTP => (8S)-3',8-Cyclo-7,8-dihydroguanosine 5'-triphosphate. GTP + S-Adenosyl-L-methionine + Reduced acceptor <=> (8S)-3',8-Cyclo-7,8-dihydroguanosine 5'-triphosphate + 5'-Deoxyadenosine + L-Methionine + Acceptor (R09394, EC 4.1.99.22). Catalysed by GTP 3',8-cyclase / cyclic pyranopterin monophosphate synthase: 113060450, 113117042.
(2) (8S)-3',8-Cyclo-7,8-dihydroguanosine 5'-triphosphate => Precursor Z. (8S)-3',8-Cyclo-7,8-dihydroguanosine 5'-triphosphate + H2O <=> Precursor Z + Diphosphate (R11372, EC 4.6.1.17). Catalysed by GTP 3',8-cyclase / cyclic pyranopterin monophosphate synthase: 113060450, 113117042.
(3) Precursor Z => Molybdopterin. Precursor Z + 2 Thiocarboxy-[sulfur-carrier protein] <=> Molybdopterin + 2 Sulfur-carrier protein (R09395, EC 2.8.1.12). Catalysed by molybdopterin synthase catalytic subunit: 113110427.
(4) Molybdopterin => Adenylated molybdopterin. ATP + Molybdopterin <=> Diphosphate + Adenylated molybdopterin (R09726, EC 2.7.7.75). Catalysed by gephyrin: 113060651, 113068554, 113073350, 113117268, 113117860, 113120567.
(5) Adenylated molybdopterin => Molybdoenzyme molybdenum cofactor. Adenylated molybdopterin + Molybdate <=> Molybdoenzyme molybdenum cofactor + AMP + H2O (R09735, EC 2.10.1.1). Catalysed by gephyrin: 113060651, 113068554, 113073350, 113117268, 113117860, 113120567.

## Lipoic acid biosynthesis, animals and bacteria, octanoyl-ACP => dihydrolipoyl-H => dihydrolipoyl-E2 (module M00883, complete in this genome)
(1) Octanoyl-[acp] => [Glycine cleavage system H]-N6-octanoyl-L-lysine. Octanoyl-[acp] + Glycine cleavage system H <=> [Glycine cleavage system H]-N6-octanoyl-L-lysine + Acyl-carrier protein (R12428, EC 2.3.1.181). Catalysed by lipoyl(octanoyl) transferase 2: lipt2 (113096476).
(2) [Glycine cleavage system H]-N6-octanoyl-L-lysine => Dihydrolipoylprotein. [Glycine cleavage system H]-N6-octanoyl-L-lysine + [Fe-S] cluster scaffold protein carrying a [4Fe-4S]2+ cluster + 2 S-Adenosyl-L-methionine + 2 Reduced [2Fe-2S] ferredoxin + 8 H+ <=> Dihydrolipoylprotein + [Fe-S] cluster scaffold protein + 2 Hydrogen sulfide + 4 Fe2+ + 2 L-Methionine + 2 5'-Deoxyadenosine + 2 Oxidized [2Fe-2S] ferredoxin (R12424, EC 2.8.1.8). Catalysed by lipoyl synthase: 113107652, 113108330.
(3) Dihydrolipoylprotein => Enzyme N6-(dihydrolipoyl)lysine. Dihydrolipoylprotein + Lipoyl-carrier protein E2 <=> Glycine cleavage system H + Enzyme N6-(dihydrolipoyl)lysine (R12432, EC 2.3.1.204). Catalysed by lipoyltransferase 1: lipt1 (113064790).

## NAD biosynthesis, tryptophan => quinolinate => NAD (module M00912, partly present)
(1) L-Tryptophan => L-Formylkynurenine. L-Tryptophan + Oxygen <=> L-Formylkynurenine (R00678, EC 1.13.11.11, 1.13.11.52). Catalysed by tryptophan 2,3-dioxygenase: tdo2b (113055323), 113082041, 113099545, 113113986, 113114138; indoleamine 2,3-dioxygenase: 113039681, 113106758.
(2) L-Formylkynurenine => L-Kynurenine. L-Formylkynurenine + H2O <=> Formate + L-Kynurenine (R01959, EC 3.5.1.9). Catalysed by arylformamidase: afmid (113111306).
(3) L-Kynurenine => 3-Hydroxy-L-kynurenine. L-Kynurenine + Oxygen + NADPH + H+ <=> 3-Hydroxy-L-kynurenine + NADP+ + H2O (R01960, EC 1.14.13.9). Catalysed by kynurenine 3-monooxygenase: 113069966, 113092360.
(4) 3-Hydroxy-L-kynurenine => 3-Hydroxyanthranilate. 3-Hydroxy-L-kynurenine + H2O <=> 3-Hydroxyanthranilate + L-Alanine (R02668, EC 3.7.1.3). Catalysed by kynureninase: kynu (113095164).
(5) 3-Hydroxyanthranilate => 2-Amino-3-carboxymuconate semialdehyde. 3-Hydroxyanthranilate + Oxygen <=> 2-Amino-3-carboxymuconate semialdehyde (R02665, EC 1.13.11.6). Catalysed by 3-hydroxyanthranilate 3,4-dioxygenase: haao (113057235).
(6) 2-Amino-3-carboxymuconate semialdehyde => Quinolinate. Quinolinate + H2O <=> 2-Amino-3-carboxymuconate semialdehyde (R04293). Non-enzymatic.
(7) Quinolinate => Nicotinate D-ribonucleotide. Reaction R03348. No gene is listed for this step.
(8) Nicotinate D-ribonucleotide => Deamino-NAD+. ATP + Nicotinate D-ribonucleotide <=> Diphosphate + Deamino-NAD+ (R03005, EC 2.7.7.1, 2.7.7.18). Catalysed by nicotinamide mononucleotide adenylyltransferase: nmnat1 (113041472), nmnat2 (113045438), 113119079, nmnat3 (113120451), 113120506.
(9) Deamino-NAD+ => NAD+. ATP + Deamino-NAD+ + L-Glutamine + H2O <=> AMP + Diphosphate + NAD+ + L-Glutamate (R00257, EC 6.3.5.1). Catalysed by NAD+ synthase (glutamine-hydrolysing): nadsyn1 (113106503).

## Ascorbate biosynthesis, animals, glucose-1P => ascorbate (module M00129, partly present)
(1) D-Glucose 1-phosphate => UDP-glucose. UTP + D-Glucose 1-phosphate <=> Diphosphate + UDP-glucose (R00289, EC 2.7.7.9). Catalysed by UTP--glucose-1-phosphate uridylyltransferase: 113044008, 113044115, 113046996, 113079380, 113095740, ugp2b (113117483).
(2) UDP-glucose => UDP-glucuronate. UDP-glucose + H2O + 2 NAD+ <=> UDP-glucuronate + 2 NADH + 2 H+ (R00286, EC 1.1.1.22). Catalysed by UDPglucose 6-dehydrogenase: ugdh (113044269), 113096134, 113107665.
(3) UDP-glucuronate => beta-D-Glucuronoside. UDP-glucuronate + ROH <=> UDP + beta-D-Glucuronoside (R01383, EC 2.4.1.17). Catalysed by glucuronosyltransferase: 113043471, 113044516, 113044518, ugt5g1 (113052163), 113053498, ugt5g2 (113054196), 113055297, 113061393, 113061860, 113067952, 113067953, 113069010, 113077619, 113079117, 113080231, 113084829, 113084868, 113094264, 113094984, 113105871, 113108766, ugt5d1 (113109851), 113111066.
(4) beta-D-Glucuronoside => D-Glucuronate. H2O + beta-D-Glucuronoside <=> D-Glucuronate + Alcohol (R01478, EC 3.2.1.31). Catalysed by beta-glucuronidase: gusb (113068057), 113070710, 113070767.
(5) D-Glucuronate => L-Gulonate. L-Gulonate + NADP+ <=> D-Glucuronate + NADPH + H+ (R01481, EC 1.1.1.2). Catalysed by alcohol dehydrogenase (NADP+): akr1a1a (113078149), akr1a1b (113100807).
(6) L-Gulonate => L-Gulono-1,4-lactone. L-Gulono-1,4-lactone + H2O <=> L-Gulonate (R02933, EC 3.1.1.17). Catalysed by gluconolactonase: 113050879, rgn (113092184).
(7) L-Gulono-1,4-lactone => Ascorbate. Reaction R03184 then R00647 or R10053. No gene is listed for this step.

## De novo pyrimidine biosynthesis, glutamine (+ PRPP) => UMP (module M00051, partly present)
(1) L-Glutamine => Carbamoyl phosphate. 2 ATP + L-Glutamine + HCO3- + H2O <=> 2 ADP + Orthophosphate + L-Glutamate + Carbamoyl phosphate (R00575, EC 6.3.5.5). Catalysed by carbamoyl-phosphate synthase / aspartate carbamoyltransferase / dihydroorotase: 113051032, 113120429.
(2) Carbamoyl phosphate => N-Carbamoyl-L-aspartate. Carbamoyl phosphate + L-Aspartate <=> Orthophosphate + N-Carbamoyl-L-aspartate (R01397, EC 2.1.3.2). Catalysed by carbamoyl-phosphate synthase / aspartate carbamoyltransferase / dihydroorotase: 113051032, 113120429.
(3) N-Carbamoyl-L-aspartate => (S)-Dihydroorotate. (S)-Dihydroorotate + H2O <=> N-Carbamoyl-L-aspartate (R01993, EC 3.5.2.3). Catalysed by carbamoyl-phosphate synthase / aspartate carbamoyltransferase / dihydroorotase: 113051032, 113120429.
(4) (S)-Dihydroorotate => Orotate. (S)-Dihydroorotate + Quinone <=> Orotate + Hydroquinone (R01868, EC 1.3.5.2). Catalysed by dihydroorotate dehydrogenase: dhodh (113106378).
(5) Orotate + 5-Phospho-alpha-D-ribose 1-diphosphate => Orotidine 5'-phosphate. Orotidine 5'-phosphate + Diphosphate <=> Orotate + 5-Phospho-alpha-D-ribose 1-diphosphate (R01870, EC 2.4.2.10). Catalysed by uridine monophosphate synthetase: 113053587, 113108750.
(6) Orotidine 5'-phosphate => UMP. Orotidine 5'-phosphate <=> UMP + CO2 (R00965, EC 4.1.1.23). Catalysed by uridine monophosphate synthetase: 113053587, 113108750.

## Heme biosynthesis, bacteria, glutamyl-tRNA => coproporphyrin III => heme (module M00926, partly present)
(1) L-Glutamyl-tRNA(Glu) => (S)-4-Amino-5-oxopentanoate. Reaction R04109. No gene is listed for this step.
(2) (S)-4-Amino-5-oxopentanoate => 5-Aminolevulinate. Reaction R02272. No gene is listed for this step.
(3) 5-Aminolevulinate => Porphobilinogen. Reaction R00036 (113049858, alad), as in step 2 of module M00868.
(4) Porphobilinogen => Hydroxymethylbilane. Reaction R00084 (hmbsa, 113058444, hmbsb), as in step 3 of module M00868.
(5) Hydroxymethylbilane => Uroporphyrinogen III. Reaction R03165 (uros), as in step 4 of module M00868.
(6) Uroporphyrinogen III => Coproporphyrinogen III. Reaction R03197 (113045562, 113117503), as in step 5 of module M00868.
(7) Coproporphyrinogen III => Coproporphyrin III. Coproporphyrinogen III + 3 Oxygen <=> Coproporphyrin III + 3 Hydrogen peroxide (R04178, EC 1.3.3.15). Catalysed by protoporphyrinogen/coproporphyrinogen III oxidase: 113059539.
(8) Coproporphyrin III => Fe-coproporphyrin III. Fe-coproporphyrin III + 2 H+ <=> Coproporphyrin III + Fe2+ (R11329, EC 4.99.1.9). Catalysed by protoporphyrin/coproporphyrin ferrochelatase: fech.
(9) Fe-coproporphyrin III => Heme. Reaction R11522. No gene is listed for this step.

## NAD biosynthesis, aspartate => quinolinate => NAD (module M00115, partly present)
(1) L-Aspartate => Iminoaspartate. L-Aspartate + NAD+ <=> Iminoaspartate + NADH + H+ (R07410, EC 1.4.1.21). Catalysed by aspartate dehydrogenase: aspdh (113046919). Alternatively: L-Aspartate + NADP+ <=> Iminoaspartate + NADPH + H+ (R07407, EC 1.4.1.21). Catalysed by aspartate dehydrogenase: aspdh.
(2) Iminoaspartate => Quinolinate. Reaction R04292. No gene is listed for this step.
(3) Quinolinate => Nicotinate D-ribonucleotide. Reaction R03348. No gene is listed for this step.
(4) Nicotinate D-ribonucleotide => Deamino-NAD+. Reaction R03005 (nmnat1, nmnat2, 113119079, nmnat3, 113120506), as in step 8 of module M00912.
(5) Deamino-NAD+ => NAD+. Reaction R00257 (nadsyn1), as in step 9 of module M00912.

## Lipoic acid biosynthesis, plants and bacteria, octanoyl-ACP => dihydrolipoyl-E2/H (module M00881, partly present)
(1) Octanoyl-[acp] => [Lipoyl-carrier protein E2]-N6-octanoyl-L-lysine. Octanoyl-[acp] + Lipoyl-carrier protein E2 <=> [Lipoyl-carrier protein E2]-N6-octanoyl-L-lysine + Acyl-carrier protein (R12427, EC 2.3.1.181). Catalysed by lipoyltransferase 1: lipt1.
(2) [Lipoyl-carrier protein E2]-N6-octanoyl-L-lysine => Enzyme N6-(dihydrolipoyl)lysine. [Lipoyl-carrier protein E2]-N6-octanoyl-L-lysine + [Fe-S] cluster scaffold protein carrying a [4Fe-4S]2+ cluster + 2 S-Adenosyl-L-methionine + 2 Reduced [2Fe-2S] ferredoxin + 8 H+ <=> Enzyme N6-(dihydrolipoyl)lysine + [Fe-S] cluster scaffold protein + 2 Hydrogen sulfide + 4 Fe2+ + 2 L-Methionine + 2 5'-Deoxyadenosine + 2 Oxidized [2Fe-2S] ferredoxin (R12423, EC 2.8.1.8). Catalysed by lipoyl synthase: 113107652, 113108330.
(3) From the substrate of step 1: Octanoyl-[acp] => [Glycine cleavage system H]-N6-octanoyl-L-lysine. Reaction R12428 (lipt2), as in step 1 of module M00883.
(4) [Glycine cleavage system H]-N6-octanoyl-L-lysine => Dihydrolipoylprotein. Reaction R12424 (113107652, 113108330), as in step 2 of module M00883.

## Glutathione biosynthesis, glutamate => glutathione (module M00118, partly present)
(1) L-Glutamate => gamma-L-Glutamyl-L-cysteine. ATP + L-Glutamate + L-Cysteine <=> ADP + Orthophosphate + gamma-L-Glutamyl-L-cysteine (R00894, EC 6.3.2.2). Catalysed by glutamate---cysteine ligase catalytic subunit: gclc (113057356), 113113010.
(2) gamma-L-Glutamyl-L-cysteine => Glutathione. ATP + gamma-L-Glutamyl-L-cysteine + Glycine <=> ADP + Orthophosphate + Glutathione (R00497, EC 6.3.2.3). Catalysed by glutathione synthase: 113040902, 113092994.

## Further reactions
L-Glutamate => L-Glutamyl-tRNA(Glu). tRNA(Glu) + L-Glutamate + ATP <=> L-Glutamyl-tRNA(Glu) + Diphosphate + AMP (R05578, EC 6.1.1.17). Catalysed by glutamyl-tRNA synthetase: ears2 (113074236); bifunctional glutamyl/prolyl-tRNA synthetase: eprs1 (113117331).
Malonyl-[acp] methyl ester => 3-Ketoglutaryl-[acp] methyl ester. Malonyl-[acp] methyl ester + Malonyl-[acyl-carrier protein] <=> 3-Ketoglutaryl-[acp] methyl ester + CO2 + Acyl-carrier protein (R10115, EC 2.3.1.179). Catalysed by 3-oxoacyl-[acyl-carrier-protein] synthase II: 113062578, 113119613, 113119827.
Glutaryl-[acp] methyl ester => 3-Ketopimeloyl-[acp] methyl ester. Glutaryl-[acp] methyl ester + Malonyl-[acyl-carrier protein] <=> 3-Ketopimeloyl-[acp] methyl ester + CO2 + Acyl-carrier protein (R10119, EC 2.3.1.179). Catalysed by 3-oxoacyl-[acyl-carrier-protein] synthase II: 113062578, 113119613, 113119827.
Riboflavin => FMN. ATP + Riboflavin <=> ADP + FMN (R00549, EC 2.7.1.26). Catalysed by riboflavin kinase: 113070712, 113107356.
FMN => FAD. ATP + FMN <=> Diphosphate + FAD (R00161, EC 2.7.7.2). Catalysed by FAD synthetase: 113060224, 113077163, flad1 (113116472).
Cob(II)yrinate a,c diamide => Adenosyl cobyrinate a,c diamide. 2 ATP + 2 Cob(II)yrinate a,c diamide + [Reduced NADPH---hemoprotein reductase] <=> 2 Triphosphate + 2 Adenosyl cobyrinate a,c diamide + [Oxidized NADPH---hemoprotein reductase] (R12184, EC 2.5.1.17). Catalysed by cob(I)alamin adenosyltransferase: mmab (113096078).
D-Fructose 6-phosphate => D-Mannose 6-phosphate. D-Mannose 6-phosphate <=> D-Fructose 6-phosphate (R00772, EC 5.3.1.8). Catalysed by mannose-6-phosphate isomerase: 113042864, 113042943.
D-Mannose 6-phosphate <=> D-Mannose 1-phosphate (R01818, EC 5.4.2.8). Catalysed by phosphomannomutase: pmm2 (113044514), 113048700, 113055424, 113067569, 113067796, 113109886.
D-Mannose 1-phosphate => GDP-mannose. GTP + D-Mannose 1-phosphate <=> Diphosphate + GDP-mannose (R00885, EC 2.7.7.13). Catalysed by mannose-1-phosphate guanylyltransferase: gmppb (113039648), 113050779, 113053579, gmppab (113093746), 113108759.
Dihydropteroate => Dihydrofolate. ATP + Dihydropteroate + L-Glutamate <=> ADP + Orthophosphate + Dihydrofolate (R02237, EC 6.3.2.17). Catalysed by folylpolyglutamate synthase: 113038952, 113064405, 113064413, 113075730.
Dihydrofolate <=> Tetrahydrofolate. Tetrahydrofolate + NAD+ <=> Dihydrofolate + NADH + H+ (R00936, EC 1.5.1.3). Catalysed by dihydrofolate reductase: dhfr (113049399), 113049899, 113061569, 113075821, 113091434, 113118265.
Dihydrofolate <=> Tetrahydrofolate. Tetrahydrofolate + NADP+ <=> Dihydrofolate + NADPH + H+ (R00939, EC 1.5.1.3). Catalysed by dihydrofolate reductase: dhfr, 113049899, 113061569, 113075821, 113091434, 113118265.
2-Oxo-3-hydroxy-4-phosphobutanoate <=> O-Phospho-4-hydroxy-L-threonine. O-Phospho-4-hydroxy-L-threonine + 2-Oxoglutarate <=> 2-Oxo-3-hydroxy-4-phosphobutanoate + L-Glutamate (R05085, EC 2.6.1.52). Catalysed by phosphoserine aminotransferase: 113085299, psat1 (113094279).
Pyridoxine phosphate => Pyridoxal phosphate. Pyridoxine phosphate + Oxygen <=> Hydrogen peroxide + Pyridoxal phosphate (R00278, EC 1.4.3.5). Catalysed by pyridoxamine 5'-phosphate oxidase: pnpo (113111485).
Thiamin monophosphate => Thiamine. Thiamin monophosphate + H2O <=> Thiamine + Orthophosphate (R02135, EC 3.1.3.1). Catalysed by alkaline phosphatase: 113039772, 113039773, 113058819, 113065181, 113065182, 113072375, 113086769, 113095949, 113111100.
Thiamine => Thiamin diphosphate. ATP + Thiamine <=> AMP + Thiamin diphosphate (R00619, EC 2.7.6.2). Catalysed by thiamine pyrophosphokinase: tpk1 (113042264), 113066024.
L-Valine <=> 3-Methyl-2-oxobutanoic acid. L-Valine + 2-Oxoglutarate <=> 3-Methyl-2-oxobutanoic acid + L-Glutamate (R01214, EC 2.6.1.42). Catalysed by branched-chain amino acid aminotransferase: 113046709, 113047021, 113048036, 113069635.
3-Aminopropanal => beta-Alanine. 3-Aminopropanal + NAD+ + H2O <=> beta-Alanine + NADH + H+ (R00904, EC 1.2.1.3). Catalysed by aldehyde dehydrogenase (NAD+): 113038158, 113045885, 113047182, 113047186, aldh3a2b (113070070), aldh2.2 (113094266), aldh3a1 (113115132), aldh3a2a (113115133).
7,8-Dihydroneopterin 3'-triphosphate => 7,8-Dihydroneopterin. 7,8-Dihydroneopterin 3'-triphosphate + 3 H2O <=> 7,8-Dihydroneopterin + 3 Orthophosphate (R04620, EC 3.1.3.1). Catalysed by alkaline phosphatase: 113039772, 113039773, 113058819, 113065181, 113065182, 113072375, 113086769, 113095949, 113111100.
Phylloquinol => Vitamin K1 epoxide. Gla protein + Vitamin K1 epoxide + H2O <=> Gla protein precursor + Phylloquinol + CO2 + Oxygen (R05144, EC 4.1.1.90). Catalysed by vitamin K-dependent gamma-carboxylase: ggcx (113054121).
Vitamin K1 epoxide => Phylloquinone. Phylloquinone + Oxidized dithiothreitol + H2O <=> Vitamin K1 epoxide + Dithiothreitol (R03511, EC 1.17.4.4). Catalysed by vitamin-K-epoxide reductase (warfarin-sensitive): 113068058, 113070150, 113070234, 113070775, vkorc1 (113112000).
Phylloquinone => Phylloquinol. Phylloquinone + NADH + H+ <=> Phylloquinol + NAD+ (R03816, EC 1.6.5.2). Catalysed by NAD(P)H dehydrogenase (quinone): 113053277, 113098504, nqo1 (113106369), 113108624.
Heme => Heme O. Heme + H2O + trans,trans-Farnesyl diphosphate <=> Heme O + Diphosphate (R07411, EC 2.5.1.141). Catalysed by heme o synthase: 113078282, 113082399, 113104720, 113111667.
Heme O => Heme A. Heme O + H2O + 2 Acceptor <=> Heme A + 2 Reduced acceptor (R07412, EC 1.17.99.9). Catalysed by heme a synthase: cox15 (113057441).
GTP => 7,8-Dihydroneopterin 3'-triphosphate. GTP + H2O <=> 7,8-Dihydroneopterin 3'-triphosphate + Formate (R00424, EC 3.5.4.16). Catalysed by GTP cyclohydrolase IA: 113056131, 113060761, 113060775, 113069480, 113111822.
7,8-Dihydroneopterin 3'-triphosphate => 6-Pyruvoyltetrahydropterin. 7,8-Dihydroneopterin 3'-triphosphate <=> 6-Pyruvoyltetrahydropterin + Triphosphate (R04286, EC 4.2.3.12). Catalysed by 6-pyruvoyltetrahydropterin/6-carboxytetrahydropterin synthase: 113068189, pts (113112019).
6-Pyruvoyltetrahydropterin => Tetrahydrobiopterin. Tetrahydrobiopterin + 2 NADP+ <=> 6-Pyruvoyltetrahydropterin + 2 NADPH + 2 H+ (R08208, EC 1.1.1.153). Catalysed by sepiapterin reductase: 113052643, 113083332, spra (113084596), 113106704.
Menaquinol => 2,3-Epoxymenaquinone. 2,3-Epoxymenaquinone + Gla protein + H2O <=> Menaquinol + Gla protein precursor + CO2 + Oxygen (R09991, EC 4.1.1.90). Catalysed by vitamin K-dependent gamma-carboxylase: ggcx.
2,3-Epoxymenaquinone => Menaquinone. 2,3-Epoxymenaquinone + Dithiothreitol <=> Menaquinone + Oxidized dithiothreitol + H2O (R09992, EC 1.17.4.4). Catalysed by vitamin-K-epoxide reductase (warfarin-sensitive): 113068058, 113070150, 113070234, 113070775, vkorc1.
Menaquinone => Menaquinol. Menaquinone + H+ + NADH <=> Menaquinol + NAD+ (R02964, EC 1.6.5.2). Catalysed by NAD(P)H dehydrogenase (quinone): 113053277, 113098504, nqo1, 113108624.
NAD+ => NADP+. ATP + NAD+ <=> ADP + NADP+ (R00104, EC 2.7.1.23). Catalysed by NAD+ kinase: 113038624, nadkb (113045491), 113064271, 113070012, nadka (113107883), 113119380.
Dihydrofolate <=> Folate. Dihydrofolate + NAD+ <=> Folate + NADH + H+ (R02235, EC 1.5.1.3). Catalysed by dihydrofolate reductase: dhfr, 113049899, 113061569, 113075821, 113091434, 113118265.
Folate => Tetrahydrofolate. Tetrahydrofolate + 2 NAD+ <=> Folate + 2 NADH + 2 H+ (R00937, EC 1.5.1.3). Catalysed by dihydrofolate reductase: dhfr, 113049899, 113061569, 113075821, 113091434, 113118265.
Tetrahydrofolate <=> THF-L-glutamate. ATP + Tetrahydrofolate + L-Glutamate <=> ADP + Orthophosphate + THF-L-glutamate (R00942, EC 6.3.2.17). Catalysed by folylpolyglutamate synthase: 113038952, 113064405, 113064413, 113075730.
Folate => Tetrahydrofolate. Tetrahydrofolate + 2 NADP+ <=> Folate + 2 NADPH + 2 H+ (R00940, EC 1.5.1.3). Catalysed by dihydrofolate reductase: dhfr, 113049899, 113061569, 113075821, 113091434, 113118265.
Dihydrofolate <=> Folate. Dihydrofolate + NADP+ <=> Folate + NADPH + H+ (R02236, EC 1.5.1.3). Catalysed by dihydrofolate reductase: dhfr, 113049899, 113061569, 113075821, 113091434, 113118265.
Enzyme N6-(dihydrolipoyl)lysine <=> Enzyme N6-(lipoyl)lysine. Enzyme N6-(dihydrolipoyl)lysine + NAD+ <=> Enzyme N6-(lipoyl)lysine + NADH + H+ (R07618, EC 1.8.1.4). Catalysed by dihydrolipoyl dehydrogenase: dld (113043389), 113066987.
beta-Carotene => Retinal. beta-Carotene + Oxygen <=> 2 Retinal (R00032, EC 1.13.11.63). Catalysed by beta-carotene 15,15'-dioxygenase: 113051774, bco1 (113106487), bco1l (113106488).
Pyridoxal <=> Pyridoxal phosphate. Pyridoxal phosphate + H2O <=> Pyridoxal + Orthophosphate (R00173, EC 3.1.3.74). Catalysed by pyridoxal phosphatase: pdxp (113110154); pyridoxal phosphate phosphatase PHOSPHO2: 113050970, phospho2 (113090946).
Pyridoxal <=> Pyridoxal phosphate. ATP + Pyridoxal <=> ADP + Pyridoxal phosphate (R00174, EC 2.7.1.35). Catalysed by pyridoxine kinase: pdxka (113053484), 113067183, 113074034, 113098208.
L-Methionine => S-Adenosyl-L-methionine. Orthophosphate + Diphosphate + S-Adenosyl-L-methionine <=> ATP + L-Methionine + H2O (R00177, EC 2.5.1.6). Catalysed by S-adenosylmethionine synthetase: 113038423, mat2al (113054019), 113054136, 113057151, mat2b (113064009), mat2ab (113094317), 113110401, 113112927.
Nicotinate => Nicotinate D-ribonucleotide. Nicotinate D-ribonucleotide + Diphosphate + ADP + Orthophosphate <=> Nicotinate + 5-Phospho-alpha-D-ribose 1-diphosphate + ATP + H2O + H+ (R01724, EC 6.3.4.21). Catalysed by nicotinate phosphoribosyltransferase: 113077165, 113077238.
Cob(I)alamin => Cobamide coenzyme. ATP + Cob(I)alamin <=> Triphosphate + Cobamide coenzyme (R01492, EC 2.5.1.17). Catalysed by cob(I)alamin adenosyltransferase: mmab.
Pyridoxine <=> Pyridoxine phosphate. ATP + Pyridoxine <=> ADP + Pyridoxine phosphate (R01909, EC 2.7.1.35). Catalysed by pyridoxine kinase: pdxka, 113067183, 113074034, 113098208.
Pyridoxine <=> Pyridoxine phosphate. Pyridoxine + Orthophosphate <=> Pyridoxine phosphate + H2O (R01911, EC 3.1.3.74). Catalysed by pyridoxal phosphatase: pdxp; pyridoxal phosphate phosphatase PHOSPHO2: 113050970, phospho2.
Retinol <=> Retinal. Retinol + NAD+ <=> Retinal + NADH + H+ (R02124, EC 1.1.1.105). Catalysed by all-trans-retinol dehydrogenase (NAD+): sdr16c5b (113074269), sdr16c5a (113114822), si:dkey-221h15.4 (113120431).
3-(4-Hydroxyphenyl)pyruvate => Homogentisate. 3-(4-Hydroxyphenyl)pyruvate + Oxygen <=> Homogentisate + CO2 (R02521, EC 1.13.11.27). Catalysed by 4-hydroxyphenylpyruvate dioxygenase: 113078042, hpda (113087083), 113097062.
L-Cysteine => [Enzyme]-S-sulfanylcysteine. [Enzyme]-cysteine + L-Cysteine <=> [Enzyme]-S-sulfanylcysteine + L-Alanine (R07460, EC 2.8.1.7). Catalysed by cysteine desulfurase: 113055201, 113111190.
Retinol <=> Retinal. Retinol + NADP+ <=> Retinal + NADPH + H+ (R08379, EC 1.1.1.300). Catalysed by short-chain dehydrogenase/reductase 3: 113068382, 113068878, 113095954, 113111094; retinol dehydrogenase 12: 113042262, 113042263, 113042533, 113045529, 113045734, 113052287, 113056711, 113066026, 113070433, 113077762, si:ch211-107o10.3 (113105926), 113112587, crdhl (113115971), crdh (113119334).
7,8-Dihydrobiopterin => Tetrahydrobiopterin. Tetrahydrobiopterin + NADP+ <=> 7,8-Dihydrobiopterin + NADPH + H+ (R11765, EC 1.5.1.3). Catalysed by dihydrofolate reductase: dhfr, 113049899, 113061569, 113075821, 113091434, 113118265.
THF-polyglutamate <=> THF-polyglutamate. ATP + THF-polyglutamate(n) + L-Glutamate <=> ADP + Orthophosphate + THF-polyglutamate(n+1) (R04241, EC 6.3.2.17). Catalysed by folylpolyglutamate synthase: 113038952, 113064405, 113064413, 113075730.
THF-polyglutamate => Tetrahydrofolate. THF-polyglutamate + (n-1) H2O <=> Tetrahydrofolate + (n-1) L-Glutamate (R04242, EC 3.4.19.9). Catalysed by gamma-glutamyl hydrolase: 113039422, 113040374, 113051621, 113071001, 113080560, 113100972, ggh (113106321), gghl (113106741).

## Modules complete in this genome
Ubiquinone biosynthesis, eukaryotes, 4-hydroxybenzoate + polyprenyl-PP => ubiquinone (M00128)
Adenine ribonucleotide biosynthesis, IMP => ADP,ATP (M00049)
Pyrimidine ribonucleotide biosynthesis, UMP => UDP/UTP,CDP/CTP (M00052)
C1-unit interconversion, eukaryotes (M00141)
Coenzyme A biosynthesis, pantothenate => CoA (M00120)
Heme biosynthesis, animals and fungi, glycine => heme (M00868)
Tetrahydrobiopterin biosynthesis, GTP => BH4 (M00842)
Lipoic acid biosynthesis, eukaryotes, octanoyl-ACP => dihydrolipoyl-H (M00882)
Lipoic acid biosynthesis, animals and bacteria, octanoyl-ACP => dihydrolipoyl-H => dihydrolipoyl-E2 (M00883)
Molybdenum cofactor biosynthesis, GTP => molybdenum cofactor (M00880)
